A KEGG organism pathway
Organism: Algoriphagus sp. NBT04N3 (Prokaryotes > Bacteria > Bacteroidota > Algoriphagus)
Genes are placed on KEGG's reference pathway by orthology. The organism may not use every step.

Reaction sequence 1:
1. Pyruvate => (S)-2-Acetolactate. (S)-2-Acetolactate + CO2 <=> 2 Pyruvate (R00226, EC 2.2.1.6). Catalysed by acetolactate synthase I/II/III large subunit: ilvB (GYM62_00540); acetolactate synthase I/III small subunit: ilvN (GYM62_00545).
2. (S)-2-Acetolactate <=> 3-Hydroxy-3-methyl-2-oxobutanoic acid (R05071, EC 1.1.1.86). Catalysed by ketol-acid reductoisomerase: ilvC (GYM62_00550).
3. 3-Hydroxy-3-methyl-2-oxobutanoic acid => (R)-2,3-Dihydroxy-3-methylbutanoate. (R)-2,3-Dihydroxy-3-methylbutanoate + NADP+ <=> 3-Hydroxy-3-methyl-2-oxobutanoic acid + NADPH + H+ (R04440, EC 1.1.1.86). Catalysed by ketol-acid reductoisomerase: ilvC.
  Alternative to steps 2-3: (S)-2-Acetolactate => (R)-2,3-Dihydroxy-3-methylbutanoate. (R)-2,3-Dihydroxy-3-methylbutanoate + NADP+ <=> (S)-2-Acetolactate + NADPH + H+ (R04439, EC 1.1.1.86). Catalysed by ketol-acid reductoisomerase: ilvC.
4. (R)-2,3-Dihydroxy-3-methylbutanoate => 3-Methyl-2-oxobutanoic acid. (R)-2,3-Dihydroxy-3-methylbutanoate <=> 3-Methyl-2-oxobutanoic acid + H2O (R04441, EC 4.2.1.9). Catalysed by dihydroxy-acid dehydratase: ilvD (GYM62_00535).
5. 3-Methyl-2-oxobutanoic acid <=> L-Valine. L-Valine + 2-Oxoglutarate <=> 3-Methyl-2-oxobutanoic acid + L-Glutamate (R01214, EC 2.6.1.42). Catalysed by branched-chain amino acid aminotransferase: GYM62_02440, GYM62_05700, GYM62_08410.
6. New starting compound: 2-Oxobutanoate => (S)-2-Aceto-2-hydroxybutanoate. Pyruvate + 2-Oxobutanoate <=> (S)-2-Aceto-2-hydroxybutanoate + CO2 (R08648, EC 2.2.1.6). Catalysed by acetolactate synthase I/II/III large subunit: ilvB; acetolactate synthase I/III small subunit: ilvN.
7. (S)-2-Aceto-2-hydroxybutanoate <=> (R)-3-Hydroxy-3-methyl-2-oxopentanoate (R05069, EC 1.1.1.86). Catalysed by ketol-acid reductoisomerase: ilvC.
8. (R)-3-Hydroxy-3-methyl-2-oxopentanoate => (R)-2,3-Dihydroxy-3-methylpentanoate. (R)-2,3-Dihydroxy-3-methylpentanoate + NADP+ <=> (R)-3-Hydroxy-3-methyl-2-oxopentanoate + NADPH + H+ (R05068, EC 1.1.1.86). Catalysed by ketol-acid reductoisomerase: ilvC.
9. (R)-2,3-Dihydroxy-3-methylpentanoate => (S)-3-Methyl-2-oxopentanoic acid. (R)-2,3-Dihydroxy-3-methylpentanoate <=> (S)-3-Methyl-2-oxopentanoic acid + H2O (R05070, EC 4.2.1.9). Catalysed by dihydroxy-acid dehydratase: ilvD.
10. (S)-3-Methyl-2-oxopentanoic acid <=> L-Isoleucine. L-Isoleucine + 2-Oxoglutarate <=> (S)-3-Methyl-2-oxopentanoic acid + L-Glutamate (R02199, EC 2.6.1.42). Catalysed by branched-chain amino acid aminotransferase: GYM62_02440, GYM62_05700, GYM62_08410.

Reaction sequence 2 (genes listed for only part of it):
1. L-Aspartate => 4-Phospho-L-aspartate. ATP + L-Aspartate <=> ADP + 4-Phospho-L-aspartate (R00480, EC 2.7.2.4). Catalysed by aspartate kinase: GYM62_18340, GYM62_20510; bifunctional aspartokinase / homoserine dehydrogenase 1: thrA (GYM62_20440).
2. 4-Phospho-L-aspartate => L-Aspartate 4-semialdehyde. L-Aspartate 4-semialdehyde + Orthophosphate + NADP+ <=> 4-Phospho-L-aspartate + NADPH + H+ (R02291, EC 1.2.1.11). Catalysed by aspartate-semialdehyde dehydrogenase: GYM62_15280.
3. L-Aspartate 4-semialdehyde => L-Homoserine. L-Homoserine + NAD+ <=> L-Aspartate 4-semialdehyde + NADH + H+ (R01773, EC 1.1.1.3). Catalysed by bifunctional aspartokinase / homoserine dehydrogenase 1: thrA. Alternatively: L-Homoserine + NADP+ <=> L-Aspartate 4-semialdehyde + NADPH + H+ (R01775, EC 1.1.1.3). Catalysed by bifunctional aspartokinase / homoserine dehydrogenase 1: thrA.
4. L-Homoserine => O-Succinyl-L-homoserine. Succinyl-CoA + L-Homoserine <=> CoA + O-Succinyl-L-homoserine (R01777, EC 2.3.1.46). Catalysed by homoserine O-acetyltransferase/O-succinyltransferase: metX (GYM62_06910).
5. O-Succinyl-L-homoserine => L-Cystathionine. O-Succinyl-L-homoserine + L-Cysteine <=> L-Cystathionine + Succinate (R03260, EC 2.5.1.48). Catalysed by cystathionine gamma-synthase: GYM62_13570.
6. From the product of step 3: L-Homoserine => O-Phospho-L-homoserine. ATP + L-Homoserine <=> ADP + O-Phospho-L-homoserine (R01771, EC 2.7.1.39). Catalysed by homoserine kinase: GYM62_20445.
7. O-Phospho-L-homoserine => L-Cystathionine. Reaction R13363. No gene is listed for this step.
8. L-Cystathionine => L-Homocysteine. L-Cystathionine + H2O <=> L-Homocysteine + Ammonia + Pyruvate (R01286, EC 4.4.1.13). Catalysed by cysteine-S-conjugate beta-lyase: GYM62_11730.
9. L-Homocysteine => L-Methionine. 5-Methyltetrahydrofolate + L-Homocysteine <=> Tetrahydrofolate + L-Methionine (R00946, EC 2.1.1.13). Catalysed by 5-methyltetrahydrofolate--homocysteine methyltransferase: metH (GYM62_08290), GYM62_08295.

Reaction sequence 3:
1. L-Aspartate => 4-Phospho-L-aspartate. Reaction R00480 (GYM62_18340, GYM62_20510, thrA), as in step 1 of reaction sequence 2.
2. 4-Phospho-L-aspartate => L-Aspartate 4-semialdehyde. Reaction R02291 (GYM62_15280), as in step 2 of reaction sequence 2.
3. L-Aspartate 4-semialdehyde => (2S,4S)-4-Hydroxy-2,3,4,5-tetrahydrodipicolinate. L-Aspartate 4-semialdehyde + Pyruvate <=> (2S,4S)-4-Hydroxy-2,3,4,5-tetrahydrodipicolinate + H2O (R10147, EC 4.3.3.7). Catalysed by 4-hydroxy-tetrahydrodipicolinate synthase: GYM62_10055.
4. (2S,4S)-4-Hydroxy-2,3,4,5-tetrahydrodipicolinate => 2,3,4,5-Tetrahydrodipicolinate. 2,3,4,5-Tetrahydrodipicolinate + NAD+ + H2O <=> (2S,4S)-4-Hydroxy-2,3,4,5-tetrahydrodipicolinate + NADH + H+ (R04198, EC 1.17.1.8). Catalysed by 4-hydroxy-tetrahydrodipicolinate reductase: dapB (GYM62_01750). Alternatively: 2,3,4,5-Tetrahydrodipicolinate + NADP+ + H2O <=> (2S,4S)-4-Hydroxy-2,3,4,5-tetrahydrodipicolinate + NADPH + H+ (R04199, EC 1.17.1.8). Catalysed by 4-hydroxy-tetrahydrodipicolinate reductase: dapB.
5. 2,3,4,5-Tetrahydrodipicolinate => LL-2,6-Diaminoheptanedioate. LL-2,6-Diaminoheptanedioate + 2-Oxoglutarate <=> 2,3,4,5-Tetrahydrodipicolinate + L-Glutamate + H2O (R07613, EC 2.6.1.83). Catalysed by LL-diaminopimelate aminotransferase: GYM62_08460.
6. LL-2,6-Diaminoheptanedioate <=> meso-2,6-Diaminoheptanedioate (R02735, EC 5.1.1.7). Catalysed by diaminopimelate epimerase: GYM62_17290.
7. meso-2,6-Diaminoheptanedioate => L-Lysine. meso-2,6-Diaminoheptanedioate <=> L-Lysine + CO2 (R00451, EC 4.1.1.20). Catalysed by diaminopimelate decarboxylase: lysA (GYM62_18395).

Reaction sequence 4:
1. 5-Phospho-alpha-D-ribose 1-diphosphate => 1-(5-Phospho-D-ribosyl)-ATP. 1-(5-Phospho-D-ribosyl)-ATP + Diphosphate <=> ATP + 5-Phospho-alpha-D-ribose 1-diphosphate (R01071, EC 2.4.2.17). Catalysed by ATP phosphoribosyltransferase: GYM62_07825.
2. 1-(5-Phospho-D-ribosyl)-ATP => Phosphoribosyl-AMP. 1-(5-Phospho-D-ribosyl)-ATP + H2O <=> Phosphoribosyl-AMP + Diphosphate (R04035, EC 3.6.1.31). Catalysed by phosphoribosyl-AMP cyclohydrolase / phosphoribosyl-ATP pyrophosphohydrolase: GYM62_01200.
3. Phosphoribosyl-AMP => 5-(5-Phospho-D-ribosylaminoformimino)-1-(5-phosphoribosyl)-imidazole-4-carboxamide. Phosphoribosyl-AMP + H2O <=> 5-(5-Phospho-D-ribosylaminoformimino)-1-(5-phosphoribosyl)-imidazole-4-carboxamide (R04037, EC 3.5.4.19). Catalysed by phosphoribosyl-AMP cyclohydrolase / phosphoribosyl-ATP pyrophosphohydrolase: GYM62_01200.
4. 5-(5-Phospho-D-ribosylaminoformimino)-1-(5-phosphoribosyl)-imidazole-4-carboxamide <=> N-(5'-Phospho-D-1'-ribulosylformimino)-5-amino-1-(5''-phospho-D-ribosyl)-4-imidazolecarboxamide (R04640, EC 5.3.1.16). Catalysed by phosphoribosylformimino-5-aminoimidazole carboxamide ribotide isomerase: hisA (GYM62_01190), GYM62_18075.
5. N-(5'-Phospho-D-1'-ribulosylformimino)-5-amino-1-(5''-phospho-D-ribosyl)-4-imidazolecarboxamide => D-erythro-1-(Imidazol-4-yl)glycerol 3-phosphate. N-(5'-Phospho-D-1'-ribulosylformimino)-5-amino-1-(5''-phospho-D-ribosyl)-4-imidazolecarboxamide + L-Glutamine <=> D-erythro-1-(Imidazol-4-yl)glycerol 3-phosphate + 1-(5'-Phosphoribosyl)-5-amino-4-imidazolecarboxamide + L-Glutamate (R04558, EC 4.3.2.10). Catalysed by imidazole glycerol-phosphate synthase subunit HisF: hisF (GYM62_01195); imidazole glycerol-phosphate synthase subunit HisH: hisH (GYM62_01185).
6. D-erythro-1-(Imidazol-4-yl)glycerol 3-phosphate => 3-(Imidazol-4-yl)-2-oxopropyl phosphate. D-erythro-1-(Imidazol-4-yl)glycerol 3-phosphate <=> 3-(Imidazol-4-yl)-2-oxopropyl phosphate + H2O (R03457, EC 4.2.1.19). Catalysed by imidazoleglycerol-phosphate dehydratase / histidinol-phosphatase: hisB (GYM62_07840).
7. 3-(Imidazol-4-yl)-2-oxopropyl phosphate => L-Histidinol phosphate. L-Histidinol phosphate + 2-Oxoglutarate <=> 3-(Imidazol-4-yl)-2-oxopropyl phosphate + L-Glutamate (R03243, EC 2.6.1.9). Catalysed by histidinol-phosphate aminotransferase: GYM62_04875, hisC (GYM62_07835).
8. L-Histidinol phosphate => L-Histidinol. L-Histidinol phosphate + H2O <=> L-Histidinol + Orthophosphate (R03013, EC 3.1.3.15). Catalysed by imidazoleglycerol-phosphate dehydratase / histidinol-phosphatase: hisB.
9. L-Histidinol => L-Histidinal. L-Histidinol + NAD+ <=> L-Histidinal + NADH + H+ (R03012, EC 1.1.1.23). Catalysed by histidinol dehydrogenase: hisD (GYM62_07830).
10. L-Histidinal => L-Histidine. L-Histidinal + H2O + NAD+ <=> L-Histidine + NADH + H+ (R01163, EC 1.1.1.23). Catalysed by histidinol dehydrogenase: hisD.

Reaction sequence 5:
1. Chorismate => Anthranilate. Chorismate + Ammonia <=> Anthranilate + Pyruvate + H2O (R00985, EC 4.1.3.27). Catalysed by anthranilate synthase component I: GYM62_01140; anthranilate synthase component II: GYM62_01145, GYM62_15560. Alternatively: Chorismate + L-Glutamine <=> Anthranilate + Pyruvate + L-Glutamate (R00986, EC 4.1.3.27). Catalysed by anthranilate synthase component I: GYM62_01140; anthranilate synthase component II: GYM62_01145, GYM62_15560.
2. Anthranilate => N-(5-Phospho-D-ribosyl)anthranilate. N-(5-Phospho-D-ribosyl)anthranilate + Diphosphate <=> Anthranilate + 5-Phospho-alpha-D-ribose 1-diphosphate (R01073, EC 2.4.2.18). Catalysed by anthranilate phosphoribosyltransferase: trpD (GYM62_01150).
3. N-(5-Phospho-D-ribosyl)anthranilate <=> 1-(2-Carboxyphenylamino)-1-deoxy-D-ribulose 5-phosphate (R03509, EC 5.3.1.24). Catalysed by phosphoribosylanthranilate isomerase: GYM62_01160.
4. 1-(2-Carboxyphenylamino)-1-deoxy-D-ribulose 5-phosphate => Indoleglycerol phosphate. 1-(2-Carboxyphenylamino)-1-deoxy-D-ribulose 5-phosphate <=> Indoleglycerol phosphate + CO2 + H2O (R03508, EC 4.1.1.48). Catalysed by indole-3-glycerol phosphate synthase: trpC (GYM62_01155).
5. Indoleglycerol phosphate => L-Tryptophan. L-Serine + Indoleglycerol phosphate <=> L-Tryptophan + D-Glyceraldehyde 3-phosphate + H2O (R02722, EC 4.2.1.20). Catalysed by tryptophan synthase alpha chain: GYM62_01170; tryptophan synthase beta chain: trpB (GYM62_01165).

Reaction sequence 6:
1. Glycerone phosphate <=> D-Glyceraldehyde 3-phosphate. D-Glyceraldehyde 3-phosphate <=> Glycerone phosphate (R01015, EC 5.3.1.1). Catalysed by triosephosphate isomerase (TIM): GYM62_18035.
2. D-Glyceraldehyde 3-phosphate <=> 3-Phospho-D-glyceroyl phosphate. D-Glyceraldehyde 3-phosphate + Orthophosphate + NAD+ <=> 3-Phospho-D-glyceroyl phosphate + NADH + H+ (R01061, EC 1.2.1.12). Catalysed by glyceraldehyde 3-phosphate dehydrogenase (phosphorylating): gap (GYM62_06825), gap (GYM62_20815).
3. 3-Phospho-D-glyceroyl phosphate <=> 3-Phospho-D-glycerate. ATP + 3-Phospho-D-glycerate <=> ADP + 3-Phospho-D-glyceroyl phosphate (R01512, EC 2.7.2.3). Catalysed by phosphoglycerate kinase: GYM62_00765.
4. 3-Phospho-D-glycerate <=> 2-Phospho-D-glycerate. 2-Phospho-D-glycerate <=> 3-Phospho-D-glycerate (R01518, EC 5.4.2.12). Catalysed by 2,3-bisphosphoglycerate-independent phosphoglycerate mutase: GYM62_16980.
5. 2-Phospho-D-glycerate <=> Phosphoenolpyruvate. 2-Phospho-D-glycerate <=> Phosphoenolpyruvate + H2O (R00658, EC 4.2.1.11). Catalysed by enolase 1/2/3: eno (GYM62_14060).
6. Phosphoenolpyruvate => Pyruvate. ATP + Pyruvate <=> ADP + Phosphoenolpyruvate (R00200, EC 2.7.1.40). Catalysed by pyruvate kinase: pyk (GYM62_08920).

Reaction sequence 7:
1. D-Fructose 6-phosphate + D-Glyceraldehyde 3-phosphate <=> D-Erythrose 4-phosphate + D-Xylulose 5-phosphate (R01067, EC 2.2.1.1). Catalysed by transketolase: GYM62_05095, GYM62_05100.
2. D-Erythrose 4-phosphate + D-Fructose 6-phosphate <=> Sedoheptulose 7-phosphate + D-Glyceraldehyde 3-phosphate. Sedoheptulose 7-phosphate + D-Glyceraldehyde 3-phosphate <=> D-Erythrose 4-phosphate + D-Fructose 6-phosphate (R08575, EC 2.2.1.2). Catalysed by transaldolase: fsa (GYM62_01830).
3. Sedoheptulose 7-phosphate + D-Glyceraldehyde 3-phosphate <=> D-Ribose 5-phosphate + D-Xylulose 5-phosphate (R01641, EC 2.2.1.1). Catalysed by transketolase: GYM62_05095, GYM62_05100.
4. D-Xylulose 5-phosphate <=> D-Ribulose 5-phosphate. D-Ribulose 5-phosphate <=> D-Xylulose 5-phosphate (R01529, EC 5.1.3.1). Catalysed by ribulose-phosphate 3-epimerase: GYM62_05800.
5. D-Ribulose 5-phosphate <=> D-Ribose 5-phosphate. D-Ribose 5-phosphate <=> D-Ribulose 5-phosphate (R01056, EC 5.3.1.6). Catalysed by ribose 5-phosphate isomerase B: rpiB (GYM62_16745).

Reaction sequence 8:
1. Pyruvate => (R)-2-Methylmalate. Acetyl-CoA + Pyruvate + H2O <=> (R)-2-Methylmalate + CoA (R07399, EC 2.3.3.21). Catalysed by (R)-citramalate synthase: GYM62_00570.
2. (R)-2-Methylmalate => 2-Methylmaleate. (R)-2-Methylmalate <=> 2-Methylmaleate + H2O (R03896, EC 4.2.1.35). Catalysed by 3-isopropylmalate/(R)-2-methylmalate dehydratase large subunit: leuC (GYM62_00560); 3-isopropylmalate/(R)-2-methylmalate dehydratase small subunit: leuD (GYM62_00565).
3. 2-Methylmaleate => D-erythro-3-Methylmalate. 2-Methylmaleate + H2O <=> D-erythro-3-Methylmalate (R03898, EC 4.2.1.35). Catalysed by 3-isopropylmalate/(R)-2-methylmalate dehydratase large subunit: leuC; 3-isopropylmalate/(R)-2-methylmalate dehydratase small subunit: leuD.
4. D-erythro-3-Methylmalate => 2-Oxobutanoate. 2-Oxobutanoate + CO2 + NADH + H+ <=> D-erythro-3-Methylmalate + NAD+ (R00994, EC 1.1.1.85). Catalysed by 3-isopropylmalate dehydrogenase: leuB (GYM62_00575).

Reaction sequence 9:
1. Oxaloacetate + Acetyl-CoA => Citrate. Citrate + CoA <=> Acetyl-CoA + H2O + Oxaloacetate (R00351, EC 2.3.3.1). Catalysed by citrate synthase: GYM62_03575.
2. Citrate => Isocitrate. Citrate <=> cis-Aconitate + H2O (R01325, EC 4.2.1.3). Catalysed by aconitate hydratase A / 2-methylisocitrate dehydratase: GYM62_09015, acnA (GYM62_12810). Then: Isocitrate <=> cis-Aconitate + H2O (R01900, EC 4.2.1.3). Catalysed by aconitate hydratase A / 2-methylisocitrate dehydratase: GYM62_09015, acnA. Alternatively: Citrate <=> Isocitrate (R01324, EC 4.2.1.3). Catalysed by aconitate hydratase A / 2-methylisocitrate dehydratase: GYM62_09015, acnA.
3. Isocitrate => 2-Oxoglutarate. Isocitrate + NADP+ <=> Oxalosuccinate + NADPH + H+ (R01899, EC 1.1.1.42). Catalysed by isocitrate dehydrogenase: GYM62_11380, GYM62_20775. Then: Oxalosuccinate <=> 2-Oxoglutarate + CO2 (R00268, EC 1.1.1.42). Catalysed by isocitrate dehydrogenase: GYM62_11380, GYM62_20775. Alternatively: Isocitrate + NADP+ <=> 2-Oxoglutarate + CO2 + NADPH + H+ (R00267, EC 1.1.1.42). Catalysed by isocitrate dehydrogenase: GYM62_11380, GYM62_20775.

Reaction sequence 10:
1. L-Glutamate => L-Glutamyl 5-phosphate. ATP + L-Glutamate <=> ADP + L-Glutamyl 5-phosphate (R00239, EC 2.7.2.11). Catalysed by glutamate 5-kinase: proB (GYM62_01210).
2. L-Glutamyl 5-phosphate => L-Glutamate 5-semialdehyde. L-Glutamate 5-semialdehyde + Orthophosphate + NADP+ <=> L-Glutamyl 5-phosphate + NADPH + H+ (R03313, EC 1.2.1.41). Catalysed by glutamate-5-semialdehyde dehydrogenase: GYM62_01205.
3. L-Glutamate 5-semialdehyde => (S)-1-Pyrroline-5-carboxylate. L-Glutamate 5-semialdehyde <=> (S)-1-Pyrroline-5-carboxylate + H2O (R03314). Non-enzymatic.
4. (S)-1-Pyrroline-5-carboxylate => L-Proline. L-Proline + NADP+ <=> (S)-1-Pyrroline-5-carboxylate + NADPH + H+ (R01251, EC 1.5.1.2). Catalysed by pyrroline-5-carboxylate reductase: proC (GYM62_07735).

Reaction sequence 11 (genes listed for only part of it):
1. L-Aspartate => 4-Phospho-L-aspartate. Reaction R00480 (GYM62_18340, GYM62_20510, thrA), as in step 1 of reaction sequence 2.
2. 4-Phospho-L-aspartate => L-Aspartate 4-semialdehyde. Reaction R02291 (GYM62_15280), as in step 2 of reaction sequence 2.
3. L-Aspartate 4-semialdehyde => (2S,4S)-4-Hydroxy-2,3,4,5-tetrahydrodipicolinate. Reaction R10147 (GYM62_10055), as in step 3 of reaction sequence 3.
4. (2S,4S)-4-Hydroxy-2,3,4,5-tetrahydrodipicolinate => 2,3,4,5-Tetrahydrodipicolinate. Reaction R04198 (dapB), as in step 4 of reaction sequence 3. Alternatively: Reaction R04199 (dapB), as in step 4 of reaction sequence 3.
5. 2,3,4,5-Tetrahydrodipicolinate => N-Succinyl-2-L-amino-6-oxoheptanedioate. Succinyl-CoA + 2,3,4,5-Tetrahydrodipicolinate + H2O <=> CoA + N-Succinyl-2-L-amino-6-oxoheptanedioate (R04365, EC 2.3.1.117). Catalysed by 2,3,4,5-tetrahydropyridine-2,6-dicarboxylate N-succinyltransferase: GYM62_07320.
6. N-Succinyl-2-L-amino-6-oxoheptanedioate => N-Succinyl-LL-2,6-diaminoheptanedioate. N-Succinyl-LL-2,6-diaminoheptanedioate + 2-Oxoglutarate <=> N-Succinyl-2-L-amino-6-oxoheptanedioate + L-Glutamate (R04475, EC 2.6.1.17). Catalysed by acetylornithine/N-succinyldiaminopimelate aminotransferase: GYM62_06950.
7. N-Succinyl-LL-2,6-diaminoheptanedioate => LL-2,6-Diaminoheptanedioate. Reaction R02734. No gene is listed for this step.
8. LL-2,6-Diaminoheptanedioate => meso-2,6-Diaminoheptanedioate. Reaction R02735 (GYM62_17290), as in step 6 of reaction sequence 3.
9. meso-2,6-Diaminoheptanedioate => L-Lysine. Reaction R00451 (lysA), as in step 7 of reaction sequence 3.

Reaction sequence 12 (genes listed for only part of it):
1. Phosphoenolpyruvate + D-Erythrose 4-phosphate => 2-Dehydro-3-deoxy-D-arabino-heptonate 7-phosphate. Phosphoenolpyruvate + D-Erythrose 4-phosphate + H2O <=> 2-Dehydro-3-deoxy-D-arabino-heptonate 7-phosphate + Orthophosphate (R01826, EC 2.5.1.54). Catalysed by 3-deoxy-7-phosphoheptulonate synthase: aroF (GYM62_01175).
2. 2-Dehydro-3-deoxy-D-arabino-heptonate 7-phosphate => 3-Dehydroquinate. 2-Dehydro-3-deoxy-D-arabino-heptonate 7-phosphate <=> 3-Dehydroquinate + Orthophosphate (R03083, EC 4.2.3.4). Catalysed by 3-dehydroquinate synthase: aroB (GYM62_08445), GYM62_19225.
3. 3-Dehydroquinate => 3-Dehydroshikimate. 3-Dehydroquinate <=> 3-Dehydroshikimate + H2O (R03084, EC 4.2.1.10). Catalysed by 3-dehydroquinate dehydratase II: aroQ (GYM62_14390).
4. 3-Dehydroshikimate => Shikimate. Reaction R02413. No gene is listed for this step.
5. Shikimate => Shikimate 3-phosphate. ATP + Shikimate <=> ADP + Shikimate 3-phosphate (R02412, EC 2.7.1.71). Catalysed by shikimate kinase: GYM62_05450.
6. Shikimate 3-phosphate => 5-O-(1-Carboxyvinyl)-3-phosphoshikimate. Phosphoenolpyruvate + Shikimate 3-phosphate <=> Orthophosphate + 5-O-(1-Carboxyvinyl)-3-phosphoshikimate (R03460, EC 2.5.1.19). Catalysed by 3-phosphoshikimate 1-carboxyvinyltransferase: GYM62_08450.
7. 5-O-(1-Carboxyvinyl)-3-phosphoshikimate => Chorismate. 5-O-(1-Carboxyvinyl)-3-phosphoshikimate <=> Chorismate + Orthophosphate (R01714, EC 4.2.3.5). Catalysed by chorismate synthase: aroC (GYM62_18285).

Reaction sequence 13 (genes listed for only part of it):
1. L-Glutamate => N-Acetyl-L-glutamate. Reaction R00259. No gene is listed for this step.
2. N-Acetyl-L-glutamate => N-Acetyl-L-glutamate 5-phosphate. ATP + N-Acetyl-L-glutamate <=> ADP + N-Acetyl-L-glutamate 5-phosphate (R02649, EC 2.7.2.8). Catalysed by acetylglutamate kinase: argB (GYM62_06940).
3. N-Acetyl-L-glutamate 5-phosphate => N-Acetyl-L-glutamate 5-semialdehyde. N-Acetyl-L-glutamate 5-semialdehyde + Orthophosphate + NADP+ <=> N-Acetyl-L-glutamate 5-phosphate + NADPH + H+ (R03443, EC 1.2.1.38). Catalysed by N-acetyl-gamma-glutamyl-phosphate reductase: GYM62_06955.
4. N-Acetyl-L-glutamate 5-semialdehyde => N-Acetylornithine. N-Acetylornithine + 2-Oxoglutarate <=> N-Acetyl-L-glutamate 5-semialdehyde + L-Glutamate (R02283, EC 2.6.1.11). Catalysed by acetylornithine/N-succinyldiaminopimelate aminotransferase: GYM62_06950.
5. N-Acetylornithine + Carbamoyl phosphate => N-Acetyl-L-citrulline. Reaction R07245. No gene is listed for this step.
6. N-Acetyl-L-citrulline => L-Citrulline. N-Acetyl-L-citrulline + H2O <=> Acetate + L-Citrulline (R09107, EC 3.5.1.16). Catalysed by acetylornithine deacetylase: GYM62_06935.
7. L-Citrulline + L-Aspartate => N-(L-Arginino)succinate. ATP + L-Citrulline + L-Aspartate <=> AMP + Diphosphate + N-(L-Arginino)succinate (R01954, EC 6.3.4.5). Catalysed by argininosuccinate synthase: GYM62_06960.
8. N-(L-Arginino)succinate => L-Arginine + Fumarate. N-(L-Arginino)succinate <=> Fumarate + L-Arginine (R01086, EC 4.3.2.1). Catalysed by argininosuccinate lyase: argH (GYM62_06930).

Reaction sequence 14:
1. Chorismate <=> Prephenate (R01715, EC 5.4.99.5). Catalysed by chorismate mutase: GYM62_08435, GYM62_08440.
2. Prephenate => Phenylpyruvate. Prephenate <=> Phenylpyruvate + H2O + CO2 (R01373, EC 4.2.1.51). Catalysed by prephenate dehydratase: GYM62_08455.
3. Phenylpyruvate => L-Phenylalanine. L-Phenylalanine + 2-Oxoglutarate <=> Phenylpyruvate + L-Glutamate (R00694, EC 2.6.1.1, 2.6.1.9). Catalysed by aspartate aminotransferase: GYM62_06365, GYM62_20675; histidinol-phosphate aminotransferase: GYM62_04875, hisC.

Reaction sequence 15:
1. Chorismate => Prephenate. Reaction R01715 (GYM62_08435, GYM62_08440), as in step 1 of reaction sequence 14.
2. Prephenate => 3-(4-Hydroxyphenyl)pyruvate. Prephenate + NAD+ <=> 3-(4-Hydroxyphenyl)pyruvate + CO2 + NADH + H+ (R01728, EC 1.3.1.12). Catalysed by prephenate dehydrogenase: GYM62_08465.
3. 3-(4-Hydroxyphenyl)pyruvate => L-Tyrosine. L-Tyrosine + 2-Oxoglutarate <=> 3-(4-Hydroxyphenyl)pyruvate + L-Glutamate (R00734, EC 2.6.1.1, 2.6.1.9). Catalysed by aspartate aminotransferase: GYM62_06365, GYM62_20675; histidinol-phosphate aminotransferase: GYM62_04875, hisC.

Reaction sequence 16 (genes listed for only part of it):
1. 3-Phospho-D-glycerate <=> 3-Phosphonooxypyruvate. 3-Phospho-D-glycerate + NAD+ <=> 3-Phosphonooxypyruvate + NADH + H+ (R01513, EC 1.1.1.95). Catalysed by D-3-phosphoglycerate dehydrogenase / 2-oxoglutarate reductase: serA (GYM62_06715), GYM62_09850, GYM62_12485.
2. 3-Phosphonooxypyruvate <=> O-Phospho-L-serine. O-Phospho-L-serine + 2-Oxoglutarate <=> 3-Phosphonooxypyruvate + L-Glutamate (R04173, EC 2.6.1.52). Catalysed by phosphoserine aminotransferase: GYM62_14385.
3. O-Phospho-L-serine => L-Serine. Reaction R00582. No gene is listed for this step.

Reaction sequence 17 (genes listed for only part of it):
1. D-Ribulose 5-phosphate + Formaldehyde <=> D-arabino-Hex-3-ulose 6-phosphate. Reaction R05338. No gene is listed for this step.
2. D-arabino-Hex-3-ulose 6-phosphate <=> D-Fructose 6-phosphate. Reaction R05339. No gene is listed for this step.
3. D-Fructose 6-phosphate <=> D-Fructose 1,6-bisphosphate. ATP + D-Fructose 6-phosphate <=> ADP + D-Fructose 1,6-bisphosphate (R00756, EC 2.7.1.11). Catalysed by 6-phosphofructokinase 1: pfkA (GYM62_08015), pfkA (GYM62_08860); ATP-dependent phosphofructokinase / diphosphate-dependent phosphofructokinase: GYM62_13540.
4. D-Fructose 1,6-bisphosphate <=> D-Glyceraldehyde 3-phosphate. D-Fructose 1,6-bisphosphate <=> Glycerone phosphate + D-Glyceraldehyde 3-phosphate (R01068, EC 4.1.2.13). Catalysed by fructose-bisphosphate aldolase, class II: fbaA (GYM62_09430).

Further reactions:
  L-Methionine => S-Adenosyl-L-methionine. Orthophosphate + Diphosphate + S-Adenosyl-L-methionine <=> ATP + L-Methionine + H2O (R00177, EC 2.5.1.6). Catalysed by S-adenosylmethionine synthetase: GYM62_19600.
  N-Acetylornithine => L-Ornithine. N-Acetylornithine + H2O <=> Acetate + L-Ornithine (R00669, EC 3.5.1.16). Catalysed by acetylornithine deacetylase: GYM62_06935.
  L-Arginine => L-Ornithine + Urea. L-Arginine + H2O <=> L-Ornithine + Urea (R00551, EC 3.5.3.1). Catalysed by arginase: rocF (GYM62_07790).
  O-Phospho-L-homoserine => L-Threonine. O-Phospho-L-homoserine + H2O <=> L-Threonine + Orthophosphate (R01466, EC 4.2.3.1). Catalysed by threonine synthase: thrC (GYM62_20450).
  L-Arogenate => L-Phenylalanine. L-Arogenate <=> L-Phenylalanine + H2O + CO2 (R00691, EC 4.2.1.51). Catalysed by prephenate dehydratase: GYM62_08455.
  L-Serine => O-Acetyl-L-serine. L-Serine + Acetyl-CoA <=> O-Acetyl-L-serine + CoA (R00586, EC 2.3.1.30). Catalysed by serine O-acetyltransferase: GYM62_14045.
  L-Serine + L-Homocysteine => L-Cystathionine. L-Serine + L-Homocysteine <=> L-Cystathionine + H2O (R01290, EC 4.2.1.22). Catalysed by cystathionine beta-synthase: GYM62_02270.
  D-Ribose 5-phosphate => 5-Phospho-alpha-D-ribose 1-diphosphate. ATP + D-Ribose 5-phosphate <=> AMP + 5-Phospho-alpha-D-ribose 1-diphosphate (R01049, EC 2.7.6.1). Catalysed by ribose-phosphate pyrophosphokinase: GYM62_01670.
  3-Methyl-2-oxobutanoic acid => alpha-Isopropylmalate. alpha-Isopropylmalate + CoA <=> Acetyl-CoA + 3-Methyl-2-oxobutanoic acid + H2O (R01213, EC 2.3.3.13). Catalysed by 2-isopropylmalate synthase: GYM62_00555.
  alpha-Isopropylmalate => (2R,3S)-3-Isopropylmalate. (2R,3S)-3-Isopropylmalate <=> alpha-Isopropylmalate (R10170, EC 4.2.1.33). Catalysed by 3-isopropylmalate/(R)-2-methylmalate dehydratase large subunit: leuC; 3-isopropylmalate/(R)-2-methylmalate dehydratase small subunit: leuD.
  (2R,3S)-3-Isopropylmalate => 4-Methyl-2-oxopentanoate. (2R,3S)-3-Isopropylmalate + NAD+ <=> 4-Methyl-2-oxopentanoate + CO2 + NADH + H+ (R10052, EC 1.1.1.85). Catalysed by 3-isopropylmalate dehydrogenase: leuB.
  L-Aspartate <=> Oxaloacetate. L-Aspartate + 2-Oxoglutarate <=> Oxaloacetate + L-Glutamate (R00355, EC 2.6.1.1). Catalysed by aspartate aminotransferase: GYM62_06365, GYM62_20675.
  L-Aspartate => L-Asparagine. ATP + L-Aspartate + L-Glutamine + H2O <=> AMP + Diphosphate + L-Asparagine + L-Glutamate (R00578, EC 6.3.5.4). Catalysed by asparagine synthase (glutamine-hydrolysing): asnB (GYM62_03775), asnB (GYM62_03790), asnB (GYM62_03810), asnB (GYM62_17620).
  L-Glutamate => L-Glutamine. ATP + L-Glutamate + Ammonia <=> ADP + Orthophosphate + L-Glutamine (R00253, EC 6.3.1.2). Catalysed by glutamine synthetase: GYM62_04515.
  L-Glutamine => L-Glutamate. 2 L-Glutamate + NADP+ <=> L-Glutamine + 2-Oxoglutarate + NADPH + H+ (R00114, EC 1.4.1.13). Catalysed by glutamate synthase (NADPH) large chain: gltB (GYM62_18775); glutamate synthase (NADPH) small chain: GYM62_18770.
  L-Threonine <=> Glycine. L-Threonine <=> Glycine + Acetaldehyde (R00751, EC 4.1.2.48). Catalysed by threonine aldolase: GYM62_00125, GYM62_10925.
  Glycine <=> L-Serine. 5,10-Methylenetetrahydrofolate + Glycine + H2O <=> Tetrahydrofolate + L-Serine (R00945, EC 2.1.2.1). Catalysed by glycine hydroxymethyltransferase: GYM62_16755.
  L-Serine => Pyruvate. L-Serine <=> Pyruvate + Ammonia (R00220, EC 4.3.1.17). Catalysed by L-serine dehydratase: sdaAA (GYM62_00230), sdaAB (GYM62_05695).
  (S)-1-Pyrroline-5-carboxylate => L-Proline. L-Proline + NAD+ <=> (S)-1-Pyrroline-5-carboxylate + NADH + H+ (R01248, EC 1.5.1.2). Catalysed by pyrroline-5-carboxylate reductase: proC.
  L-Phenylalanine => L-Tyrosine. Tetrahydrobiopterin + L-Phenylalanine + Oxygen <=> Dihydrobiopterin + L-Tyrosine + H2O (R01795, EC 1.14.16.1). Catalysed by phenylalanine-4-hydroxylase: GYM62_01180.
  O-Acetyl-L-serine => S-Sulfo-L-cysteine. O-Acetyl-L-serine + Thiosulfate <=> S-Sulfo-L-cysteine + Acetate (R03132, EC 2.5.1.144). Catalysed by S-sulfo-L-cysteine synthase (O-acetyl-L-serine-dependent): cysM (GYM62_14040).
  L-Histidinol => L-Histidine. L-Histidinol + 2 NAD+ + H2O <=> L-Histidine + 2 NADH + 2 H+ (R01158, EC 1.1.1.23). Catalysed by histidinol dehydrogenase: hisD.
  L-Leucine <=> 4-Methyl-2-oxopentanoate. L-Leucine + 2-Oxoglutarate <=> 4-Methyl-2-oxopentanoate + L-Glutamate (R01090, EC 2.6.1.42). Catalysed by branched-chain amino acid aminotransferase: GYM62_02440, GYM62_05700, GYM62_08410.

Name of this pathway: Biosynthesis of amino acids - Algoriphagus sp. NBT04N3
KEGG pathway algo01230
Class: Pathway map

This map presents a modular architecture of the biosynthesis pathways of twenty amino acids, which may be viewed as consisting of the core part and its extensions. The core part is the KEGG module for conversion of three-carbon compounds from glyceraldehyde-3P to pyruvate, together with the pathways around serine and glycine. This KEGG module is the most conserved one in the KEGG MODULE database and is found in almost all the completely sequenced genomes. The extensions are the pathways containing the reaction modules RM001, RM033, RM032, and RM002 for biosynthesis of branched-chain amino acids (left) and basic amino acids (bottom), and the pathways for biosynthesis of histidine and aromatic amino acids (top right). It is interesting to note that the so-called essential amino acids that cannot be synthesized in human and other organisms generally appear in these extensions. Furthermore, the bottom extension of basic amino acids appears to be most divergent containing multiple pathways for lysine biosynthesis and multiple gene sets for arginine biosynthesis.

Modules complete in this genome:
  Lysine biosynthesis, DAP aminotransferase pathway, aspartate => lysine (M00527)
  Valine/isoleucine biosynthesis, pyruvate => valine / 2-oxobutanoate => isoleucine (M00019)
  Tryptophan biosynthesis, chorismate => tryptophan (M00023)
  Histidine biosynthesis, PRPP => histidine (M00026)
  Citrate cycle, first carbon oxidation, oxaloacetate => 2-oxoglutarate (M00010)
  Glycolysis, core module involving three-carbon compounds (M00002)
  PRPP biosynthesis, ribose-5P => PRPP (M00005)
  Pentose phosphate pathway, non-oxidative phase, fructose-6P => ribose-5P (M00007)
  Proline biosynthesis, glutamate => proline (M00015)
  Methionine biosynthesis, aspartate => homoserine => methionine (M00017)
  Threonine biosynthesis, aspartate => homoserine => threonine (M00018)
  Isoleucine biosynthesis, pyruvate => 2-oxobutanoate (M00535)
  Leucine biosynthesis, 2-oxoisovalerate => 2-oxoisocaproate (M00432)
